One subsystem of 1916225.0 (lanl/friendlyNets), a genome-scale metabolic model of Candidatus Gastranaerophilales bacterium HUM_12: 3 reactions.
The model file names no subsystems; reactions are grouped by the subsystem or pathway that their identifiers have in BiGG, VMH, KEGG or MetaCyc, so a group may be only a fragment of its pathway.

- L-Threonine -> 2-Aminobut-2-enoate + H2O in the cytosol. rxn45899_c0, no gene assigned.
- 2-Aminobut-2-enoate -> 2-iminiobutanoate in the cytosol. rxn47659_c0, no gene assigned.
- H2O + 2-iminiobutanoate -> NH3 + 2-Oxobutyrate in the cytosol. rxn43798_c0 (EC 3.5.99.10), no gene assigned.

Subsystem: superpathway of branched chain amino acid biosynthesis